SRR9222138.asm1 (Gibbons-Lab/2021_microbiome_course_data): Pentose phosphate pathway
Organism: an organism or community that the file does not name
15 reactions and 16 genes.
The model file names no subsystems; reactions are grouped by the subsystem or pathway that their identifiers have in BiGG, VMH, KEGG or MetaCyc, so a group may be only a fragment of its pathway.

1. Glucose 6-phosphate dehydrogenase (G6PDH2r), EC 1.1.1.363, 1.1.1.49
   D-Glucose 6-phosphate + NADP+ <=> 6-phospho-D-glucono-1,5-lactone + H+ + NADPH  (cytosol)
   Genes: k141_75_7
   Rhea 15841, 15842; KEGG R00835; MetaNetX MNXR99907

2. 6-phosphogluconolactonase (PGL), EC 3.1.1.31
   6-phospho-D-glucono-1,5-lactone + H2O => 6-Phospho-D-gluconate + H+  (cytosol)
   Genes: k141_75_6 or k141_75_7 or k141_96_58
   Rhea 12556, 12557; KEGG R02035; MetaNetX MNXR102539

3. 6-phosphogluconate dehydratase (EDD), EC 4.2.1.12
   6-Phospho-D-gluconate => 2-Dehydro-3-deoxy-D-gluconate 6-phosphate + H2O  (cytosol)
   Genes: k141_82_334
   Rhea 17277, 17278; KEGG R02036; MetaNetX MNXR97898

4. 2-dehydro-3-deoxy-phosphogluconate aldolase (EDA), EC 4.1.2.14, 4.1.2.55
   2-Dehydro-3-deoxy-D-gluconate 6-phosphate => Glyceraldehyde 3-phosphate + Pyruvate  (cytosol)
   Genes: k141_68_138
   Rhea 17089, 17090; KEGG R05605; MetaNetX MNXR97897

5. Transaldolase (TALA), EC 2.2.1.2
   Glyceraldehyde 3-phosphate + Sedoheptulose 7-phosphate <=> D-Erythrose 4-phosphate + D-Fructose 6-phosphate  (cytosol)
   Genes: k141_109_52
   Rhea 17053, 17054; KEGG R01827; MetaNetX MNXR104715

6. Sedoheptulose 1,7-bisphosphate D-glyceraldehyde-3-phosphate-lyase (FBA3), EC 4.1.2.13
   Sedoheptulose 1,7-bisphosphate <=> Dihydroxyacetone phosphate + D-Erythrose 4-phosphate  (cytosol)
   Genes: k141_129_53
   Rhea 30167, 30168; KEGG R01829; MetaNetX MNXR99461

7. Transketolase (TKT2), EC 2.2.1.1
   D-Erythrose 4-phosphate + D-Xylulose 5-phosphate <=> D-Fructose 6-phosphate + Glyceraldehyde 3-phosphate  (cytosol)
   Genes: k141_58_7
   Rhea 27626, 27627; KEGG R01830; MetaNetX MNXR104869

8. Transketolase (TKT1), EC 2.2.1.1
   Alpha-D-Ribose 5-phosphate + D-Xylulose 5-phosphate <=> Glyceraldehyde 3-phosphate + Sedoheptulose 7-phosphate  (cytosol)
   Genes: k141_58_7
   MetaNetX MNXR104868

9. Phosphofructokinase (s7p) (PFK_3), EC 2.7.1.11
   ATP + Sedoheptulose 7-phosphate => ADP + H+ + Sedoheptulose 1,7-bisphosphate  (cytosol)
   Genes: k141_105_104 or k141_99_24
   Rhea 31443, 31444; KEGG R01843; MetaNetX MNXR102510

10. Sedoheptulose-bisphosphatase (SBP), EC 3.1.3.11, 3.1.3.37
   H2O + Sedoheptulose 1,7-bisphosphate => Phosphate + Sedoheptulose 7-phosphate  (cytosol)
   Genes: k141_67_24
   Rhea 17461, 17462; KEGG R01845; MetaNetX MNXR104279

11. Phosphogluconate dehydrogenase (GND), EC 1.1.1.351, 1.1.1.44
   6-Phospho-D-gluconate + NADP+ => CO2 + NADPH + D-Ribulose 5-phosphate  (cytosol)
   Genes: k141_75_8
   Rhea 10116, 10117; KEGG R01528; MetaNetX MNXR100389

12. Ribulose 5-phosphate 3-epimerase (RPE), EC 5.1.3.1
   D-Ribulose 5-phosphate <=> D-Xylulose 5-phosphate  (cytosol)
   Genes: k141_76_113
   Rhea 13677, 13678; KEGG R01529; MetaNetX MNXR104083

13. Ribose-5-phosphate isomerase (RPI), EC 5.3.1.6
   Alpha-D-Ribose 5-phosphate <=> D-Ribulose 5-phosphate  (cytosol)
   Genes: k141_58_6 or k141_82_294
   MetaNetX MNXR104084

14. Glucose 6 phosphate isomerase (G6PI), EC 5.1.3.15, 5.3.1.9
   D-Glucose 6-phosphate <=> Beta D glucose 6 phosphate  (cytosol)
   Genes: k141_30_11
   MetaNetX MNXR99909

15. Beta-D-Glucose-6-phosphate NADP+ 1-oxoreductase (G6PBDH), EC 1.1.1.363, 1.1.1.49
   Beta D glucose 6 phosphate + NADP+ => 6-phospho-D-glucono-1,5-lactone + H+ + NADPH  (cytosol)
   Genes: k141_75_7
   KEGG R02736; MetaNetX MNXR99903